Path2Models BMID000000142268: D-Glutamine and D-glutamate metabolism
Organism: Thermogladius cellulolyticus (strain 1633)
3 reactions and 5 genes.
The model assigns no subsystems; reactions are grouped by the KEGG pathway of their KEGG reaction, so a group may be only a fragment of its pathway. Arrows are two-way because the pipeline did not curate directions.

reaction | equation | compartment | EC | gene rule | PMID
L-Glutamine amidohydrolase | H2O + L-glutamine zwitterion ⇌ NH4(+) + L-glutamate | intracellular | 1.4.1.13, 1.4.7.1, 3.5.1.2, 3.5.1.38, 4.3.3.6, 6.3.5.4, 6.3.5.5 | TCELL_RS06890 [TCELL_1344] | -
L-glutamate:NAD+ oxidoreductase (deaminating) | H2O + NAD(+) + L-glutamate ⇌ H(+) + NADH(2-) + NH4(+) + 2-oxoglutarate | intracellular | 1.4.1.2, 1.4.1.3, 1.4.1.4 | TCELL_RS03890 [TCELL_0744] or TCELL_RS05140 [TCELL_0991] or TCELL_RS05535 [TCELL_1077] or gltA [TCELL_1118] | -
L-Glutamate:NADP+ oxidoreductase (deaminating) | H2O + NADP(+) + L-glutamate ⇌ H(+) + NH4(+) + 2-oxoglutarate + NADPH | intracellular | 1.4.1.13, 1.4.1.2, 1.4.1.3, 1.4.1.4 | TCELL_RS03890 [TCELL_0744] or TCELL_RS05140 [TCELL_0991] or TCELL_RS05535 [TCELL_1077] or gltA [TCELL_1118] | -

Genes: TCELL_RS03890, TCELL_RS05140, TCELL_RS05535, gltA, TCELL_RS06890